A KEGG organism pathway
Organism: Corynebacterium pseudotuberculosis Cp162 (Prokaryotes > Bacteria > Actinomycetota > Corynebacterium)
Derived from the reference map by orthology, which does not show that the pathway is active here.

[Reaction sequence 1]
1. Acetyl-[acyl-carrier protein] + Malonyl-[acyl-carrier protein] => Acetoacetyl-[acp]. Acetyl-[acyl-carrier protein] + Malonyl-[acyl-carrier protein] <=> Acetoacetyl-[acp] + CO2 + Acyl-carrier protein (R04355, EC 2.3.1.-). Catalysed by fatty acid synthase, bacteria type: CP162_08395.
2. Acetoacetyl-[acp] => (3R)-3-Hydroxybutanoyl-[acyl-carrier protein]. (3R)-3-Hydroxybutanoyl-[acyl-carrier protein] + NADP+ <=> Acetoacetyl-[acp] + NADPH + H+ (R04533, EC 2.3.1.-). Catalysed by fatty acid synthase, bacteria type: CP162_08395.
3. (3R)-3-Hydroxybutanoyl-[acyl-carrier protein] => But-2-enoyl-[acyl-carrier protein]. (3R)-3-Hydroxybutanoyl-[acyl-carrier protein] <=> But-2-enoyl-[acyl-carrier protein] + H2O (R04428, EC 2.3.1.-). Catalysed by fatty acid synthase, bacteria type: CP162_08395.
4. But-2-enoyl-[acyl-carrier protein] => Butyryl-[acp]. Butyryl-[acp] + NAD+ <=> But-2-enoyl-[acyl-carrier protein] + NADH + H+ (R04429, EC 2.3.1.-). Catalysed by fatty acid synthase, bacteria type: CP162_08395.
5. Butyryl-[acp] + Malonyl-[acyl-carrier protein] => 3-Oxohexanoyl-[acp]. Butyryl-[acp] + Malonyl-[acyl-carrier protein] <=> 3-Oxohexanoyl-[acp] + CO2 + Acyl-carrier protein (R04952, EC 2.3.1.-). Catalysed by fatty acid synthase, bacteria type: CP162_08395.
6. 3-Oxohexanoyl-[acp] => (3R)-3-Hydroxyhexanoyl-[acyl-carrier protein]. (3R)-3-Hydroxyhexanoyl-[acyl-carrier protein] + NADP+ <=> 3-Oxohexanoyl-[acp] + NADPH + H+ (R04953, EC 2.3.1.-). Catalysed by fatty acid synthase, bacteria type: CP162_08395.
7. (3R)-3-Hydroxyhexanoyl-[acyl-carrier protein] => trans-Hex-2-enoyl-[acp]. (3R)-3-Hydroxyhexanoyl-[acyl-carrier protein] <=> trans-Hex-2-enoyl-[acp] + H2O (R04954, EC 2.3.1.-). Catalysed by fatty acid synthase, bacteria type: CP162_08395.
8. trans-Hex-2-enoyl-[acp] => Hexanoyl-[acp]. Hexanoyl-[acp] + NAD+ <=> trans-Hex-2-enoyl-[acp] + NADH + H+ (R04955, EC 2.3.1.-). Catalysed by fatty acid synthase, bacteria type: CP162_08395.
9. Hexanoyl-[acp] + Malonyl-[acyl-carrier protein] => 3-Oxooctanoyl-[acp]. Hexanoyl-[acp] + Malonyl-[acyl-carrier protein] <=> 3-Oxooctanoyl-[acp] + CO2 + Acyl-carrier protein (R04957, EC 2.3.1.-). Catalysed by fatty acid synthase, bacteria type: CP162_08395.
10. 3-Oxooctanoyl-[acp] => (3R)-3-Hydroxyoctanoyl-[acyl-carrier protein]. (3R)-3-Hydroxyoctanoyl-[acyl-carrier protein] + NADP+ <=> 3-Oxooctanoyl-[acp] + NADPH + H+ (R04536, EC 2.3.1.-). Catalysed by fatty acid synthase, bacteria type: CP162_08395.
11. (3R)-3-Hydroxyoctanoyl-[acyl-carrier protein] => trans-Oct-2-enoyl-[acp]. (3R)-3-Hydroxyoctanoyl-[acyl-carrier protein] <=> trans-Oct-2-enoyl-[acp] + H2O (R04537, EC 2.3.1.-). Catalysed by fatty acid synthase, bacteria type: CP162_08395.
12. trans-Oct-2-enoyl-[acp] => Octanoyl-[acp]. Octanoyl-[acp] + NAD+ <=> trans-Oct-2-enoyl-[acp] + NADH + H+ (R04958, EC 2.3.1.-). Catalysed by fatty acid synthase, bacteria type: CP162_08395.
13. Octanoyl-[acp] + Malonyl-[acyl-carrier protein] => 3-Oxodecanoyl-[acp]. Octanoyl-[acp] + Malonyl-[acyl-carrier protein] <=> 3-Oxodecanoyl-[acp] + CO2 + Acyl-carrier protein (R04960, EC 2.3.1.-). Catalysed by fatty acid synthase, bacteria type: CP162_08395.
14. 3-Oxodecanoyl-[acp] => (3R)-3-Hydroxydecanoyl-[acyl-carrier protein]. (3R)-3-Hydroxydecanoyl-[acyl-carrier protein] + NADP+ <=> 3-Oxodecanoyl-[acp] + NADPH (R04534, EC 2.3.1.-). Catalysed by fatty acid synthase, bacteria type: CP162_08395.
15. (3R)-3-Hydroxydecanoyl-[acyl-carrier protein] => trans-Dec-2-enoyl-[acp]. (3R)-3-Hydroxydecanoyl-[acyl-carrier protein] <=> trans-Dec-2-enoyl-[acp] + H2O (R04535, EC 2.3.1.-). Catalysed by fatty acid synthase, bacteria type: CP162_08395.
16. trans-Dec-2-enoyl-[acp] => Decanoyl-[acp]. Decanoyl-[acp] + NAD+ <=> trans-Dec-2-enoyl-[acp] + NADH + H+ (R04961, EC 2.3.1.-). Catalysed by fatty acid synthase, bacteria type: CP162_08395.
17. Decanoyl-[acp] + Malonyl-[acyl-carrier protein] => 3-Oxododecanoyl-[acp]. Decanoyl-[acp] + Malonyl-[acyl-carrier protein] <=> 3-Oxododecanoyl-[acp] + CO2 + Acyl-carrier protein (R04963, EC 2.3.1.-). Catalysed by fatty acid synthase, bacteria type: CP162_08395.
18. 3-Oxododecanoyl-[acp] => (3R)-3-Hydroxydodecanoyl-[acyl-carrier protein]. (3R)-3-Hydroxydodecanoyl-[acyl-carrier protein] + NADP+ <=> 3-Oxododecanoyl-[acp] + NADPH + H+ (R04964, EC 2.3.1.-). Catalysed by fatty acid synthase, bacteria type: CP162_08395.
19. (3R)-3-Hydroxydodecanoyl-[acyl-carrier protein] => trans-Dodec-2-enoyl-[acp]. (3R)-3-Hydroxydodecanoyl-[acyl-carrier protein] <=> trans-Dodec-2-enoyl-[acp] + H2O (R04965, EC 2.3.1.-). Catalysed by fatty acid synthase, bacteria type: CP162_08395.
20. trans-Dodec-2-enoyl-[acp] => Dodecanoyl-[acyl-carrier protein]. Dodecanoyl-[acyl-carrier protein] + NAD+ <=> trans-Dodec-2-enoyl-[acp] + NADH + H+ (R04724, EC 2.3.1.-). Catalysed by fatty acid synthase, bacteria type: CP162_08395.
21. Dodecanoyl-[acyl-carrier protein] + Malonyl-[acyl-carrier protein] => 3-Oxotetradecanoyl-[acp]. Dodecanoyl-[acyl-carrier protein] + Malonyl-[acyl-carrier protein] <=> 3-Oxotetradecanoyl-[acp] + CO2 + Acyl-carrier protein (R04726, EC 2.3.1.-). Catalysed by fatty acid synthase, bacteria type: CP162_08395.
22. 3-Oxotetradecanoyl-[acp] => (3R)-3-Hydroxytetradecanoyl-[acyl-carrier protein]. (3R)-3-Hydroxytetradecanoyl-[acyl-carrier protein] + NADP+ <=> 3-Oxotetradecanoyl-[acp] + NADPH + H+ (R04566, EC 2.3.1.-). Catalysed by fatty acid synthase, bacteria type: CP162_08395.
23. (3R)-3-Hydroxytetradecanoyl-[acyl-carrier protein] => trans-Tetradec-2-enoyl-[acp]. (3R)-3-Hydroxytetradecanoyl-[acyl-carrier protein] <=> trans-Tetradec-2-enoyl-[acp] + H2O (R04568, EC 2.3.1.-). Catalysed by fatty acid synthase, bacteria type: CP162_08395.
24. trans-Tetradec-2-enoyl-[acp] => Tetradecanoyl-[acp]. Tetradecanoyl-[acp] + NAD+ <=> trans-Tetradec-2-enoyl-[acp] + NADH + H+ (R04966, EC 2.3.1.-). Catalysed by fatty acid synthase, bacteria type: CP162_08395.
25. Tetradecanoyl-[acp] + Malonyl-[acyl-carrier protein] => 3-Oxohexadecanoyl-[acp]. Tetradecanoyl-[acp] + Malonyl-[acyl-carrier protein] <=> 3-Oxohexadecanoyl-[acp] + CO2 + Acyl-carrier protein (R04968, EC 2.3.1.-). Catalysed by fatty acid synthase, bacteria type: CP162_08395.
26. 3-Oxohexadecanoyl-[acp] => (3R)-3-Hydroxypalmitoyl-[acyl-carrier protein]. (3R)-3-Hydroxypalmitoyl-[acyl-carrier protein] + NADP+ <=> 3-Oxohexadecanoyl-[acp] + NADPH + H+ (R04543, EC 2.3.1.-). Catalysed by fatty acid synthase, bacteria type: CP162_08395.
27. (3R)-3-Hydroxypalmitoyl-[acyl-carrier protein] => trans-Hexadec-2-enoyl-[acp]. (3R)-3-Hydroxypalmitoyl-[acyl-carrier protein] <=> trans-Hexadec-2-enoyl-[acp] + H2O (R04544, EC 2.3.1.-). Catalysed by fatty acid synthase, bacteria type: CP162_08395.
28. trans-Hexadec-2-enoyl-[acp] => Hexadecanoyl-[acp]. Hexadecanoyl-[acp] + NAD+ <=> trans-Hexadec-2-enoyl-[acp] + NADH + H+ (R04969, EC 2.3.1.-). Catalysed by fatty acid synthase, bacteria type: CP162_08395.

[Reaction sequence 2]
1. Acetyl-CoA => Malonyl-CoA. ATP + Acetyl-CoA + HCO3- <=> ADP + Orthophosphate + Malonyl-CoA (R00742, EC 6.4.1.2). Catalysed by acetyl-CoA/propionyl-CoA/long-chain acyl-CoA carboxylase, biotin carboxylase, biotin carboxyl carrier protein: CP162_02605.
2. Malonyl-CoA => Malonyl-[acyl-carrier protein]. Malonyl-CoA + Acyl-carrier protein <=> CoA + Malonyl-[acyl-carrier protein] (R01626, EC 2.3.1.-). Catalysed by fatty acid synthase, bacteria type: CP162_08395.
3. From the substrate of step 1: Acetyl-CoA => Acetyl-[acyl-carrier protein]. Acetyl-CoA + Acyl-carrier protein <=> CoA + Acetyl-[acyl-carrier protein] (R01624, EC 2.3.1.-). Catalysed by fatty acid synthase, bacteria type: CP162_08395.
4. Acetyl-[acyl-carrier protein] + Malonyl-[acyl-carrier protein] => Acetoacetyl-[acp]. Reaction R04355 (CP162_08395), as in step 1 of reaction sequence 1.

[Further reactions]
* Hexadecanoic acid => Palmitoyl-CoA. ATP + Hexadecanoic acid + CoA <=> AMP + Palmitoyl-CoA + Diphosphate (R01280, EC 6.2.1.3). Catalysed by long-chain-fatty-acid---CoA ligase: CP162_01410, CP162_07845.
* Hexadecanoyl-[acp] => 3-Oxostearoyl-[acp]. Hexadecanoyl-[acp] + Malonyl-[acyl-carrier protein] <=> 3-Oxostearoyl-[acp] + Acyl-carrier protein + CO2 (R07762, EC 2.3.1.-). Catalysed by fatty acid synthase, bacteria type: CP162_08395.
* 3-Oxostearoyl-[acp] => (3R)-3-Hydroxyoctadecanoyl-[acyl-carrier protein]. 3-Oxostearoyl-[acp] + NADPH + H+ <=> (3R)-3-Hydroxyoctadecanoyl-[acyl-carrier protein] + NADP+ (R07763, EC 2.3.1.-). Catalysed by fatty acid synthase, bacteria type: CP162_08395.
* (3R)-3-Hydroxyoctadecanoyl-[acyl-carrier protein] => (2E)-Octadecenoyl-[acp]. (3R)-3-Hydroxyoctadecanoyl-[acyl-carrier protein] <=> (2E)-Octadecenoyl-[acp] + H2O (R07764, EC 2.3.1.-). Catalysed by fatty acid synthase, bacteria type: CP162_08395.
* (2E)-Octadecenoyl-[acp] => Octadecanoyl-[acyl-carrier protein]. (2E)-Octadecenoyl-[acp] + NADH + H+ <=> Octadecanoyl-[acyl-carrier protein] + NAD+ (R07765, EC 2.3.1.-). Catalysed by fatty acid synthase, bacteria type: CP162_08395.
* Hexadecanoyl-[acp] => Palmitoyl-CoA. Hexadecanoyl-[acp] + CoA <=> Palmitoyl-CoA + Acyl-carrier protein (R10700, EC 2.3.1.-). Catalysed by fatty acid synthase, bacteria type: CP162_08395.
* Links Stearoyl-CoA and Oleoyl-CoA. Stearoyl-CoA + NADPH + H+ + Oxygen <=> Oleoyl-CoA + NADP+ + 2 H2O (R12048, EC 1.14.19.-). Catalysed by NADPH-dependent stearoyl-CoA 9-desaturase: CP162_02835; stearoyl-CoA 9-desaturase NADPH oxidoreductase: CP162_02830.

The pathway described above: Fatty acid metabolism - Corynebacterium pseudotuberculosis Cp162
KEGG pathway cou01212
Class: Pathway map

[Modules complete in this genome]
* beta-Oxidation, acyl-CoA synthesis (M00086)
* Fatty acid biosynthesis, elongation (M00083)
